AGORA2 Streptococcus agalactiae CCUG 38383: Valine, leucine, and isoleucine metabolism
Organism: Streptococcus agalactiae CCUG 38383
10 reactions and 4 genes.

1. pyruvatethiamin diphosphate acetaldehydetransferase (ACLS_a), EC 2.2.1.6
   H+ + Pyruvate + Thiamine diphosphate => CO2 + Hydroxy ethyl Thiamin diphosphate  (cytosol)
   Genes: SAG0066_09680

2. 3 hydroxyisobutyrate dehydrogenase (HIBD), EC 1.1.1.31
   3-hydroxy-2-methylpropanoate + NAD+ => 2-methyl-3-oxopropanoate + H+ + NADH  (cytosol)
   Genes: SAG0066_05430

3. Isoleucine Transaminase (ILETA), EC 2.6.1.42
   2-Oxoglutarate + L-isoleucine <=> 3-methyl-2-oxopentanoate + L-glutamate  (cytosol)
   Genes: 1154815.3.1122_18.peg

4. 2-oxoisovalerate dehydrogenase (acylating; 3-methyl-2-oxopentanoate) (OIVD3), EC 1.2.1.25
   3-methyl-2-oxopentanoate + CoA + NAD+ => 2-methylbutanoyl-CoA(4-) + CO2 + NADH  (cytosol)

5. Leucine Transaminase (LEUTA), EC 2.6.1.42, 2.6.1.6, 2.6.1.67
   2-Oxoglutarate + L-leucine <=> 4-methyl-2-oxopentanoate + L-glutamate  (cytosol)
   Genes: 1154815.3.1122_18.peg

6. 2-oxoisovalerate dehydrogenase (acylating; 4-methyl-2-oxopentaoate) (OIVD1r), EC 1.2.1.25
   4-methyl-2-oxopentanoate + CoA + NAD+ <=> CO2 + Isovaleryl-CoA + NADH  (cytosol)

7. Valine Transaminase (VALTA), EC 2.6.1.42, 2.6.1.6
   2-Oxoglutarate + L-valine <=> 3-methyl-2-oxobutanoate + L-glutamate  (cytosol)
   Genes: 1154815.3.1122_18.peg

8. ketol-acid reductoisomerase (2-Acetolactate) (KARA2), EC 1.1.1.86
   (S)-2-Aceto-2-hydroxybutanoate + H+ + NADPH <=> (R)-2,3-Dihydroxy-3-methylpentanoate + NADP+  (cytosol)

9. Dihydroxy-acid dehydratase (2,3-dihydroxy-3-methylpentanoate) (DHAD2), EC 4.2.1.9
   (R)-2,3-Dihydroxy-3-methylpentanoate => 3-methyl-2-oxopentanoate + H2O  (cytosol)

10. 2-Methylacetyl-CoA thiolase (MACCOAT), EC 2.3.1.16
   2-methylacetoacetyl-CoA(4-) + CoA => Acetyl-CoA + Propanoyl-CoA  (cytosol)
   Genes: SAG0066_00295